Pathway: 2-Oxocarboxylic acid metabolism - Bifidobacterium breve JCM 7019
KEGG pathway bbrc01210
Organism: Bifidobacterium breve JCM 7019 (Prokaryotes > Bacteria > Actinomycetota > Bifidobacterium)
Derived from the reference map by orthology, which does not show that the pathway is active here.
Class: Pathway map

Valine/isoleucine biosynthesis, pyruvate => valine / 2-oxobutanoate => isoleucine (module M00019, complete in this genome)
(1) Pyruvate => (S)-2-Acetolactate. (S)-2-Acetolactate + CO2 <=> 2 Pyruvate (R00226, EC 2.2.1.6). Catalysed by acetolactate synthase I/II/III large subunit: B7019_0356; acetolactate synthase I/III small subunit: B7019_0355.
(2) (S)-2-Acetolactate <=> 3-Hydroxy-3-methyl-2-oxobutanoic acid (R05071, EC 1.1.1.86). Catalysed by ketol-acid reductoisomerase: B7019_0103, B7019_0104.
(3) 3-Hydroxy-3-methyl-2-oxobutanoic acid => (R)-2,3-Dihydroxy-3-methylbutanoate. (R)-2,3-Dihydroxy-3-methylbutanoate + NADP+ <=> 3-Hydroxy-3-methyl-2-oxobutanoic acid + NADPH + H+ (R04440, EC 1.1.1.86). Catalysed by ketol-acid reductoisomerase: B7019_0103, B7019_0104.
* Alternative to steps 2-3: (S)-2-Acetolactate => (R)-2,3-Dihydroxy-3-methylbutanoate. (R)-2,3-Dihydroxy-3-methylbutanoate + NADP+ <=> (S)-2-Acetolactate + NADPH + H+ (R04439, EC 1.1.1.86). Catalysed by ketol-acid reductoisomerase: B7019_0103, B7019_0104.
(4) (R)-2,3-Dihydroxy-3-methylbutanoate => 3-Methyl-2-oxobutanoic acid. (R)-2,3-Dihydroxy-3-methylbutanoate <=> 3-Methyl-2-oxobutanoic acid + H2O (R04441, EC 4.2.1.9). Catalysed by dihydroxy-acid dehydratase: B7019_1585.
(5) 3-Methyl-2-oxobutanoic acid <=> L-Valine. L-Valine + 2-Oxoglutarate <=> 3-Methyl-2-oxobutanoic acid + L-Glutamate (R01214, EC 2.6.1.42). Catalysed by branched-chain amino acid aminotransferase: B7019_1010.
(6) New starting compound: 2-Oxobutanoate => (S)-2-Aceto-2-hydroxybutanoate. Pyruvate + 2-Oxobutanoate <=> (S)-2-Aceto-2-hydroxybutanoate + CO2 (R08648, EC 2.2.1.6). Catalysed by acetolactate synthase I/II/III large subunit: B7019_0356; acetolactate synthase I/III small subunit: B7019_0355.
(7) (S)-2-Aceto-2-hydroxybutanoate <=> (R)-3-Hydroxy-3-methyl-2-oxopentanoate (R05069, EC 1.1.1.86). Catalysed by ketol-acid reductoisomerase: B7019_0103, B7019_0104.
(8) (R)-3-Hydroxy-3-methyl-2-oxopentanoate => (R)-2,3-Dihydroxy-3-methylpentanoate. (R)-2,3-Dihydroxy-3-methylpentanoate + NADP+ <=> (R)-3-Hydroxy-3-methyl-2-oxopentanoate + NADPH + H+ (R05068, EC 1.1.1.86). Catalysed by ketol-acid reductoisomerase: B7019_0103, B7019_0104.
(9) (R)-2,3-Dihydroxy-3-methylpentanoate => (S)-3-Methyl-2-oxopentanoic acid. (R)-2,3-Dihydroxy-3-methylpentanoate <=> (S)-3-Methyl-2-oxopentanoic acid + H2O (R05070, EC 4.2.1.9). Catalysed by dihydroxy-acid dehydratase: B7019_1585.
(10) (S)-3-Methyl-2-oxopentanoic acid <=> L-Isoleucine. L-Isoleucine + 2-Oxoglutarate <=> (S)-3-Methyl-2-oxopentanoic acid + L-Glutamate (R02199, EC 2.6.1.42). Catalysed by branched-chain amino acid aminotransferase: B7019_1010.

Citrate cycle, first carbon oxidation, oxaloacetate => 2-oxoglutarate (module M00010, complete in this genome)
(1) Oxaloacetate + Acetyl-CoA => Citrate. Citrate + CoA <=> Acetyl-CoA + H2O + Oxaloacetate (R00351, EC 2.3.3.1). Catalysed by citrate synthase: B7019_1657.
(2) Citrate => Isocitrate. Citrate <=> cis-Aconitate + H2O (R01325, EC 4.2.1.3). Catalysed by aconitate hydratase A / 2-methylisocitrate dehydratase: B7019_1292. Then: Isocitrate <=> cis-Aconitate + H2O (R01900, EC 4.2.1.3). Catalysed by aconitate hydratase A / 2-methylisocitrate dehydratase: B7019_1292. Alternatively: Citrate <=> Isocitrate (R01324, EC 4.2.1.3). Catalysed by aconitate hydratase A / 2-methylisocitrate dehydratase: B7019_1292.
(3) Isocitrate => 2-Oxoglutarate. Isocitrate + NADP+ <=> Oxalosuccinate + NADPH + H+ (R01899, EC 1.1.1.42). Catalysed by isocitrate dehydrogenase: B7019_1175. Then: Oxalosuccinate <=> 2-Oxoglutarate + CO2 (R00268, EC 1.1.1.42). Catalysed by isocitrate dehydrogenase: B7019_1175. Alternatively: Isocitrate + NADP+ <=> 2-Oxoglutarate + CO2 + NADPH + H+ (R00267, EC 1.1.1.42). Catalysed by isocitrate dehydrogenase: B7019_1175.

Ornithine biosynthesis, glutamate => ornithine (module M00028, complete in this genome)
(1) L-Glutamate => N-Acetyl-L-glutamate. Acetyl-CoA + L-Glutamate <=> CoA + N-Acetyl-L-glutamate (R00259, EC 2.3.1.1). Catalysed by glutamate N-acetyltransferase / amino-acid N-acetyltransferase: B7019_0656.
(2) N-Acetyl-L-glutamate => N-Acetyl-L-glutamate 5-phosphate. ATP + N-Acetyl-L-glutamate <=> ADP + N-Acetyl-L-glutamate 5-phosphate (R02649, EC 2.7.2.8). Catalysed by acetylglutamate kinase: B7019_0657.
(3) N-Acetyl-L-glutamate 5-phosphate => N-Acetyl-L-glutamate 5-semialdehyde. N-Acetyl-L-glutamate 5-semialdehyde + Orthophosphate + NADP+ <=> N-Acetyl-L-glutamate 5-phosphate + NADPH + H+ (R03443, EC 1.2.1.38). Catalysed by N-acetyl-gamma-glutamyl-phosphate reductase: B7019_0655.
(4) N-Acetyl-L-glutamate 5-semialdehyde => N-Acetylornithine. N-Acetylornithine + 2-Oxoglutarate <=> N-Acetyl-L-glutamate 5-semialdehyde + L-Glutamate (R02283, EC 2.6.1.11). Catalysed by acetylornithine/N-succinyldiaminopimelate aminotransferase: B7019_0658.
(5) N-Acetylornithine => L-Ornithine. N-Acetylornithine + L-Glutamate <=> L-Ornithine + N-Acetyl-L-glutamate (R02282, EC 2.3.1.35). Catalysed by glutamate N-acetyltransferase / amino-acid N-acetyltransferase: B7019_0656.

Leucine biosynthesis, 2-oxoisovalerate => 2-oxoisocaproate (module M00432, complete in this genome)
(1) 3-Methyl-2-oxobutanoic acid + Acetyl-CoA => alpha-Isopropylmalate. alpha-Isopropylmalate + CoA <=> Acetyl-CoA + 3-Methyl-2-oxobutanoic acid + H2O (R01213, EC 2.3.3.13). Catalysed by 2-isopropylmalate synthase: B7019_0168.
(2) alpha-Isopropylmalate => (2R,3S)-3-Isopropylmalate. alpha-Isopropylmalate <=> 2-Isopropylmaleate + H2O (R03968, EC 4.2.1.33). Catalysed by 3-isopropylmalate/(R)-2-methylmalate dehydratase large subunit: B7019_1937; 3-isopropylmalate/(R)-2-methylmalate dehydratase small subunit: B7019_1936. Then: (2R,3S)-3-Isopropylmalate <=> 2-Isopropylmaleate + H2O (R04001, EC 4.2.1.33). Catalysed by 3-isopropylmalate/(R)-2-methylmalate dehydratase large subunit: B7019_1937; 3-isopropylmalate/(R)-2-methylmalate dehydratase small subunit: B7019_1936.
(3) (2R,3S)-3-Isopropylmalate => 4-Methyl-2-oxopentanoate. (2R,3S)-3-Isopropylmalate + NAD+ <=> (2S)-2-Isopropyl-3-oxosuccinate + NADH + H+ (R04426, EC 1.1.1.85). Catalysed by 3-isopropylmalate dehydrogenase: B7019_0437. Then: 4-Methyl-2-oxopentanoate + CO2 <=> (2S)-2-Isopropyl-3-oxosuccinate (R01652). Non-enzymatic.

Isoleucine biosynthesis, pyruvate => 2-oxobutanoate (module M00535, partly present)
(1) Pyruvate => (R)-2-Methylmalate. Reaction R07399. No gene is listed for this step.
(2) (R)-2-Methylmalate => 2-Methylmaleate. (R)-2-Methylmalate <=> 2-Methylmaleate + H2O (R03896, EC 4.2.1.35). Catalysed by 3-isopropylmalate/(R)-2-methylmalate dehydratase large subunit: B7019_1937; 3-isopropylmalate/(R)-2-methylmalate dehydratase small subunit: B7019_1936.
(3) 2-Methylmaleate => D-erythro-3-Methylmalate. 2-Methylmaleate + H2O <=> D-erythro-3-Methylmalate (R03898, EC 4.2.1.35). Catalysed by 3-isopropylmalate/(R)-2-methylmalate dehydratase large subunit: B7019_1937; 3-isopropylmalate/(R)-2-methylmalate dehydratase small subunit: B7019_1936.
(4) D-erythro-3-Methylmalate => 2-Oxobutanoate. 2-Oxobutanoate + CO2 + NADH + H+ <=> D-erythro-3-Methylmalate + NAD+ (R00994, EC 1.1.1.85). Catalysed by 3-isopropylmalate dehydrogenase: B7019_0437.

Further reactions
* L-Aspartate => 4-Phospho-L-aspartate. ATP + L-Aspartate <=> ADP + 4-Phospho-L-aspartate (R00480, EC 2.7.2.4). Catalysed by aspartate kinase: B7019_0148.
* 4-Phospho-L-aspartate => L-Aspartate 4-semialdehyde. L-Aspartate 4-semialdehyde + Orthophosphate + NADP+ <=> 4-Phospho-L-aspartate + NADPH + H+ (R02291, EC 1.2.1.11). Catalysed by aspartate-semialdehyde dehydrogenase: B7019_0150.
* 2-Oxoglutarate <=> L-Glutamate. L-Alanine + 2-Oxoglutarate <=> Pyruvate + L-Glutamate (R00258, EC 2.6.1.2). Catalysed by alanine-synthesizing transaminase: B7019_1074.
* Links 2-Oxoglutarate + L-Phenylalanine and L-Glutamate + Phenylpyruvate. L-Phenylalanine + 2-Oxoglutarate <=> Phenylpyruvate + L-Glutamate (R00694, EC 2.6.1.1). Catalysed by aspartate aminotransferase: B7019_1897; aspartate aminotransferase: B7019_1063.
* Links 2-Oxoglutarate + L-Tyrosine and L-Glutamate + 3-(4-Hydroxyphenyl)pyruvate. L-Tyrosine + 2-Oxoglutarate <=> 3-(4-Hydroxyphenyl)pyruvate + L-Glutamate (R00734, EC 2.6.1.1). Catalysed by aspartate aminotransferase: B7019_1897; aspartate aminotransferase: B7019_1063.
* 2-Oxoglutarate => Succinyl-CoA. 2-Oxoglutarate + CoA + NAD+ <=> Succinyl-CoA + CO2 + NADH + H+ (R08549, EC 1.2.1.105). Catalysed by dihydrolipoyl dehydrogenase: B7019_0645.
* 2-Oxoadipate => Glutaryl-CoA. 2-Oxoadipate + CoA + NAD+ <=> Glutaryl-CoA + CO2 + NADH + H+ (R01933, EC 1.2.1.-). Catalysed by dihydrolipoyl dehydrogenase: B7019_0645.
* Pyruvate => Acetyl-CoA. Pyruvate + CoA + NAD+ <=> Acetyl-CoA + CO2 + NADH + H+ (R00209, EC 1.2.1.104). Catalysed by dihydrolipoyl dehydrogenase: B7019_0645.
* (S)-2-Acetolactate => (R)-Acetoin. (S)-2-Acetolactate <=> (R)-Acetoin + CO2 (R02948, EC 4.1.1.5). Catalysed by acetolactate decarboxylase: B7019_1812.
* 3-Methyl-2-oxobutanoic acid => 2-Methylpropanoyl-CoA. 3-Methyl-2-oxobutanoic acid + CoA + NAD+ <=> 2-Methylpropanoyl-CoA + CO2 + NADH + H+ (R01210, EC 1.2.1.25). Catalysed by dihydrolipoyl dehydrogenase: B7019_0645.
* 2-Oxobutanoate <=> (S)-2-Aminobutanoate. (S)-2-Aminobutanoate + 2-Oxoglutarate <=> 2-Oxobutanoate + L-Glutamate (R10991, EC 2.6.1.42). Catalysed by branched-chain amino acid aminotransferase: B7019_1010.
* (S)-3-Methyl-2-oxopentanoic acid => (S)-2-Methylbutanoyl-CoA. (S)-3-Methyl-2-oxopentanoic acid + CoA + NAD+ <=> (S)-2-Methylbutanoyl-CoA + CO2 + NADH + H+ (R03171, EC 1.2.1.25). Catalysed by dihydrolipoyl dehydrogenase: B7019_0645.
* Oxaloacetate <=> L-Aspartate. L-Aspartate + 2-Oxoglutarate <=> Oxaloacetate + L-Glutamate (R00355, EC 2.6.1.1). Catalysed by aspartate aminotransferase: B7019_1897; aspartate aminotransferase: B7019_1063.
* alpha-Isopropylmalate => (2R,3S)-3-Isopropylmalate. (2R,3S)-3-Isopropylmalate <=> alpha-Isopropylmalate (R10170, EC 4.2.1.33). Catalysed by 3-isopropylmalate/(R)-2-methylmalate dehydratase large subunit: B7019_1937; 3-isopropylmalate/(R)-2-methylmalate dehydratase small subunit: B7019_1936.
* (2R,3S)-3-Isopropylmalate => 4-Methyl-2-oxopentanoate. (2R,3S)-3-Isopropylmalate + NAD+ <=> 4-Methyl-2-oxopentanoate + CO2 + NADH + H+ (R10052, EC 1.1.1.85). Catalysed by 3-isopropylmalate dehydrogenase: B7019_0437.
* 4-Methyl-2-oxopentanoate <=> L-Leucine. L-Leucine + 2-Oxoglutarate <=> 4-Methyl-2-oxopentanoate + L-Glutamate (R01090, EC 2.6.1.42). Catalysed by branched-chain amino acid aminotransferase: B7019_1010.
* 4-Methyl-2-oxopentanoate => 3-Methylbutanoyl-CoA. 4-Methyl-2-oxopentanoate + CoA + NAD+ <=> 3-Methylbutanoyl-CoA + CO2 + NADH + H+ (R01651, EC 1.2.1.25). Catalysed by dihydrolipoyl dehydrogenase: B7019_0645.
* 2-(2'-Methylthio)ethylmalic acid <=> 3-(2'-Methylthio)ethylmalic acid (R08620, EC 4.2.1.170). Catalysed by 3-isopropylmalate/(R)-2-methylmalate dehydratase large subunit: B7019_1937.
* Links 2-Oxo-5-methylthiopentanoic acid and Homomethionine. 2-Oxo-5-methylthiopentanoic acid + L-Amino acid <=> Homomethionine + 2-Oxo acid (R08622, EC 2.6.1.-). Catalysed by branched-chain amino acid aminotransferase: B7019_1010.
* 2-(3'-Methylthio)propylmalic acid <=> 3-(3'-Methylthio)propylmalic acid (R08624, EC 4.2.1.170). Catalysed by 3-isopropylmalate/(R)-2-methylmalate dehydratase large subunit: B7019_1937.
* Links 2-Oxo-6-methylthiohexanoic acid and Dihomomethionine. 2-Oxo-6-methylthiohexanoic acid + L-Amino acid <=> Dihomomethionine + 2-Oxo acid (R08626, EC 2.6.1.-). Catalysed by branched-chain amino acid aminotransferase: B7019_1010.
* 2-(4'-Methylthio)butylmalic acid <=> 3-(4'-Methylthio)butylmalic acid (R08628, EC 4.2.1.170). Catalysed by 3-isopropylmalate/(R)-2-methylmalate dehydratase large subunit: B7019_1937.
* 2-(5'-Methylthio)pentylmalic acid <=> 3-(5'-Methylthio)pentylmalic acid (R08634, EC 4.2.1.170). Catalysed by 3-isopropylmalate/(R)-2-methylmalate dehydratase large subunit: B7019_1937.
* 2-(6'-Methylthio)hexylmalic acid <=> 3-(6'-Methylthio)hexylmalic acid (R08641, EC 4.2.1.170). Catalysed by 3-isopropylmalate/(R)-2-methylmalate dehydratase large subunit: B7019_1937.
* 2-(7'-Methylthio)heptylmalic acid <=> 3-(7'-Methylthio)heptylmalic acid (R08645, EC 4.2.1.170). Catalysed by 3-isopropylmalate/(R)-2-methylmalate dehydratase large subunit: B7019_1937.

Modules complete in this genome
* Valine/isoleucine biosynthesis, pyruvate => valine / 2-oxobutanoate => isoleucine (M00019)
* Ornithine biosynthesis, glutamate => ornithine (M00028)
* Citrate cycle, first carbon oxidation, oxaloacetate => 2-oxoglutarate (M00010)
* Leucine biosynthesis, 2-oxoisovalerate => 2-oxoisocaproate (M00432)
